Steroid metabolism in Homo sapiens
Subsystem of blankName (QuantitativeBiology/ai-hackathon-humangem), a genome-scale metabolic model of Homo sapiens. It holds 92 reactions and 88 genes.

- cholesterol-sulfate + H2O → cholesterol + H+ + sulfate in the cytosol. Cholesterol-sulfate sulfohydrolase (EC 3.1.6.2), encoded by STS. PMID 1606923, 10049998.
- cholesterol + STAR → cholesterol-STAR in the cytosol. MAR01924, encoded by STARD7 or STARD8 or STARD13 or STAR or STARD9 or STARD4 or STARD5 or STARD6 or STARD10. PMID 15897605.
- cholesterol + 2 H+ + O2 + 2 reduced adrenal ferredoxin → 20-hydroxycholesterol + H2O + 2 oxidized adrenal ferredoxin in the cytosol. Cholesterol:oxygen oxidoreductase (side-chain-cleaving) (EC 1.14.15.6), encoded by CYP11A1.
- 20-hydroxycholesterol + H+ + NADPH + O2 → 17alpha,20alpha-dihydroxycholesterol + H2O + NADP+ in the cytosol. 20alpha-hydroxycholesterol,NADPH-hemoprotein reductase:oxygen oxidoreductase (17alpha-hydroxylating) (EC 1.14.99.9), encoded by CYP17A1.
- 17alpha,20alpha-dihydroxycholesterol + 4 H+ + 2 O2 + 4 reduced adrenal ferredoxin → 17alpha-hydroxypregnenolone + 3 H2O + isocaproic-aldehyde + 4 oxidized adrenal ferredoxin in the cytosol. 17alpha,20alpha-Dihydroxycholesterol:oxygen oxidoreductase (side-chain-cleaving) (EC 1.14.15.6), encoded by CYP11A1.
- 17alpha-hydroxypregnenolone + H+ + NADPH + O2 → 17alpha,21-dihydroxypregnenolone + H2O + NADP+ in the cytosol. 17alpha-hydroxypregnenolone,NADPH-hemoprotein reductase:oxygen oxidoreductase (21-hydroxylating) (EC 1.14.99.10), encoded by CYP21A2.
- 17alpha,21-dihydroxypregnenolone + NAD+ → 11-deoxycortisol + H+ + NADH in the cytosol. 11-Deoxycortisol delta5-delat4-isomerase (EC 1.1.1.145, 5.3.3.1), encoded by HSD3B1 or HSD3B2.
- 17alpha,21-dihydroxypregnenolone + 2 H+ + O2 + 2 reduced ferredoxin → 11beta,17alpha,21-trihydroxypregnenolone + H2O + 2 oxidized ferredoxin in the cytosol. 17alpha,21-dihydroxypregnenolone:oxygen oxidoreductase (11-hydroxylating) (EC 1.14.15.4), encoded by CYP11B1 or CYP11B2.
- 11beta,17alpha,21-trihydroxypregnenolone + NAD+ → cortisol + H+ + NADH in the cytosol. Cortisol delta5-delat4-isomerase (EC 1.1.1.145, 5.3.3.1), encoded by HSD3B1 or HSD3B2.
- cortisol + H2O + NADP+ → 21-deoxycortisol + H+ + NADPH + O2 in the cytosol. 21-deoxycortisol,NADPH-hemoprotein reductase:oxygen oxidoreductase (21-hydroxylating) (EC 1.14.99.10), encoded by CYP21A2.
- 21-deoxycortisol + H2O + NADP+ → 11beta-hydroxyprogesterone + H+ + NADPH + O2 in the cytosol. 11beta-hydroxyprogesterone,NADPH-hemoprotein reductase:oxygen oxidoreductase (17alpha-hydroxylating) (EC 1.14.99.9), encoded by CYP17A1.
- 11beta-hydroxyprogesterone + H+ + NADPH + O2 → corticosterone + H2O + NADP+ in the cytosol. 11beta-hydroxyprogesterone,NADPH-hemoprotein reductase:oxygen oxidoreductase (21-hydroxylating) (EC 1.14.99.10), encoded by CYP21A2.
- 17alpha-hydroxypregnenolone + NAD+ → 17alpha-hydroxyprogesterone + H+ + NADH in the cytosol. 17alpha-Hydroxypregnenolone:NAD+ 3-oxidoreductase (EC 5.3.3.1), encoded by HSD3B1 or HSD3B2.
- 17alpha-hydroxyprogesterone + H+ + NADPH + O2 → 21-deoxycortisol + H2O + NADP+ in the cytosol. steroid,reduced-adrenal-ferredoxin:oxygen oxidoreductase (11-hydroxylating) (EC 1.14.15.4), encoded by CYP11B1 or CYP11B2.
- H+ + isocaproic-aldehyde + NADPH → 4-methylpentan-1-ol + NADP+ in the cytosol. MAR01931 (EC 1.1.1.21), encoded by AKR1B1 or AKR1B10. PMID 8645003.
- 20-hydroxycholesterol + 2 H+ + O2 + 2 reduced adrenal ferredoxin → 20alpha,22beta dihydroxycholesterol + H2O + 2 oxidized adrenal ferredoxin in the cytosol. 20alpha-Hydroxycholesterol:oxygen oxidoreductase (side-chain-cleaving) (EC 1.14.15.6), encoded by CYP11A1.
- cholesterol-STAR → cholesterol + STAR in the mitochondria. MAR01926, no gene assigned. PMID 16973755.
- cholesterol + H+ + NADPH + O2 → 22beta-hydroxycholesterol + H2O + NADP+ in the mitochondria. MAR01927 (EC 1.14.13.-), encoded by COQ6 or CYP2E1 or CYP4V2. PMID 9578606, 3024157.
- 22beta-hydroxycholesterol + H+ + NADPH + O2 → 20alpha,22beta dihydroxycholesterol + H2O + NADP+ in the mitochondria. 22beta-Hydroxycholesterol:oxygen oxidoreductase (side-chain-cleaving) (EC 1.14.15.16), encoded by CYP11A1. PMID 3024157, 9578606.
- 20alpha,22beta dihydroxycholesterol + H+ + NADPH + O2 → 2 H2O + isocaproic-aldehyde + NADP+ + pregnenolone in the mitochondria. 20alpha,22beta-Dihydroxycholesterol,ferredoxin:oxygen oxidoreductase (side-chain-cleaving) (EC 1.14.15.16), encoded by CYP11A1. PMID 9578606, 3024157.
- cholesterol + H+ + NADPH + 2 O2 → 2 H2O + isocaproic-aldehyde + NADP+ + pregnenolone in the mitochondria. MAR07935 (EC 1.14.15.6), encoded by CYP11A1.
- H+ + NADPH + O2 + pregnenolone → 21-hydroxypregnenolone + H2O + NADP+ in the cytosol. Formation of 21-hydroxypregnenolone (EC 1.14.99.10), encoded by CYP21A2.
- 21-hydroxypregnenolone + NAD+ → 11-deoxycorticosterone + H+ + NADH in the cytosol. Formation of 11-deoxycorticosterone (EC 1.1.1.145, 5.3.3.1), encoded by HSD3B1 or HSD3B2.
- 11-deoxycorticosterone + 2 H+ + O2 + 2 reduced ferredoxin → corticosterone + H2O + 2 oxidized ferredoxin in the cytosol. 11-deoxycorticosterone,reduced ferredoxin:oxygen oxidoreductase (11-hydroxylating) (EC 1.14.15.4), encoded by CYP11B1 or CYP11B2.
- H+ + NADPH + O2 + pregnenolone → 7alpha-hydroxypregnenolone + H2O + NADP+ in the cytosol. pregnenolone,NADPH:oxygen oxidoreductase (7alpha-hydroxylating) (EC 1.14.13.100), encoded by CYP7B1.
- 11-deoxycorticosterone + H+ + NADPH + O2 → corticosterone + H2O + NADP+ in the mitochondria. MAR02009 (EC 1.14.15.4), encoded by CYP11B1 or CYP11B2. PMID 2592361, 1741400.
- corticosterone + H+ + NADPH + O2 → 18-hydroxycorticosterone + H2O + NADP+ in the mitochondria. MAR02010 (EC 1.14.15.5), encoded by CYP11B2. PMID 2592361, 2256920.
- 18-hydroxycorticosterone + H+ + NADPH + O2 → aldosterone + 2 H2O + NADP+ in the mitochondria. MAR02011 (EC 1.14.15.5), encoded by CYP11B2. PMID 2592361, 2256920.
- bilirubin + 2 UDP-glucuronate → bilirubin-bisglucuronoside + 2 UDP in the endoplasmic reticulum. UDPglucuronate beta-D-glucuronosyltransferase(acceptor-unspecific) (EC 2.4.1.17), encoded by UGT2B10 or UGT2A3 or UGT2B28 or UGT3A1 or UGT2B4 or UGT1A6 or UGT3A2 or UGT2B7 or UGT2A1 or UGT2B15 or UGT2B17 or UGT2B11 or UGT1A5 or UGT1A9 or UGT1A1 or UGT1A8 or UGT1A10 or UGT1A3 or UGT1A7 or UGT1A4. PMID 10575553, 12920162, 16399341.
- iodine + tyrosine → 3-iodo-L-tyrosine + H+ + hydroiodic acid in the cytosol. MAR06793 (EC 1.11.1.8), encoded by TPO.
- 3-iodo-L-tyrosine + iodine → 3,5-diiodo-L-tyrosine + H+ + hydroiodic acid in the cytosol. MAR06794 (EC 1.11.1.8), encoded by TPO.
- 2 3,5-diiodo-L-tyrosine + H2O2 → dehydroalanine + 2 H2O + thyroxine in the cytosol. MAR06795 (EC 1.11.1.8), encoded by TPO.
- 3,5-diiodo-L-tyrosine + 3-iodo-L-tyrosine + H2O2 → dehydroalanine + 2 H2O + triiodothyronine in the cytosol. MAR06796 (EC 1.11.1.8), encoded by TPO.
- NAD+ + pregnenolone → H+ + NADH + progesterone in the cytosol. Pregnenolone:NAD+ 3-oxidoreductase (EC 5.3.3.1), encoded by HSD3B1 or HSD3B2.
- H+ + NADPH + O2 + progesterone → 11beta-hydroxyprogesterone + H2O + NADP+ in the cytosol. progesterone,reduced ferredoxin:oxygen oxidoreductase (11-hydroxylating) (EC 1.14.15.4), encoded by CYP11B1 or CYP11B2.
- 5alpha-pregnane-3,20-dione + NADP+ ⇌ H+ + NADPH + progesterone in the cytosol. 5alpha-pregnane-3,20-dione:NADP+ delta4-oxidoreductase (EC 1.3.1.30), encoded by SRD5A3 or SRD5A1 or SRD5A2.
- H+ + NADPH + O2 + progesterone → 11-deoxycorticosterone + H2O + NADP+ in the cytosol. MAR02007 (EC 1.14.99.10), encoded by CYP21A2. PMID 3487786, 3038528.
- H+ + NADPH + progesterone → 20alpha-hydroxy-4-pregnen-3-one + NADP+ in the cytosol. 20alpha-Hydroxy-4-pregnen-3-one:NADP+ 20-oxidoreductase, encoded by AKR1C1.
- 20alpha-hydroxy-4-pregnen-3-one + NAD+ → H+ + NADH + progesterone in the cytosol. 20alpha-Hydroxy-4-pregnen-3-one:NAD+ 20-oxidoreductase, encoded by AKR1C1. PMID 11013348, 6935192, 10557352, 8172618.
- 11-deoxycorticosterone + H+ + NADPH + 2 O2 → aldosterone + 2 H2O + NADP+ in the mitochondria. MAR07934 (EC 1.14.15.5), encoded by CYP11B2.
- cortisone + H+ + NADPH ⇌ cortisol + NADP+ in the endoplasmic reticulum. Cortisol:NADP+ 11-oxidoreductase (EC 1.1.1.146), encoded by HSD11B1.
- cortisone + H+ + NADH ⇌ cortisol + NAD+ in the endoplasmic reticulum. Cortisol:NAD+ 11-oxidoreductase (EC 1.1.1.-), encoded by HSD11B2.
- cortisol + H+ + NADPH → 11beta-hydroxyandrost-4-ene-3,17-dione + acetaldehyde + H2O + NADP+ in the endoplasmic reticulum. MAR03257 (EC 2.3.1.65), encoded by CYP17A1. PMID 10049998.
- estrone 3-sulfate + H2O → estrone + H+ + sulfate in the endoplasmic reticulum. Estrone 3-sulfate sulfohydrolase (EC 3.1.6.2), encoded by STS.
- estrone + UDP-glucuronate → estrone-glucuronide + UDP in the endoplasmic reticulum. UDPglucuronate beta-D-glucuronosyltransferase(acceptor-unspecific) (EC 2.4.1.17), encoded by UGT1A1 or UGT1A8 or UGT1A10.
- estrone + H+ + NADH → estradiol-17beta + NAD+ in the endoplasmic reticulum. Estradiol-17beta:NAD+ 17-oxidoreductase (EC 1.1.1.62, 1.1.1.64), encoded by HSD17B6 or HSD17B2 or HSD17B1 or HSD17B7 or HSD17B12 or HSD17B11 or HSD17B8.
- estradiol-17beta + UDP-glucuronate → estradiol-17beta 3-glucuronide + UDP in the endoplasmic reticulum. UDPglucuronate beta-D-glucuronosyltransferase(acceptor-unspecific) (EC 2.4.1.17), encoded by UGT2B10 or UGT2A3 or UGT2B28 or UGT3A1 or UGT2B4 or UGT1A6 or UGT3A2 or UGT2B7 or UGT2A1 or UGT2B15 or UGT2B17 or UGT2B11 or UGT1A5 or UGT1A9 or UGT1A1 or UGT1A8 or UGT1A10 or UGT1A3 or UGT1A7 or UGT1A4.
- estradiol-17beta + H+ + NADPH + O2 → estriol + H2O + NADP+ in the endoplasmic reticulum. ESTRr, no gene assigned.
- estriol + UDP-glucuronate → 16-glucuronide-estriol + UDP in the endoplasmic reticulum. UDPglucuronate beta-D-glucuronosyltransferase(acceptor-unspecific) (EC 2.4.1.17), encoded by UGT2B28 or UGT2B4 or UGT1A1 or UGT1A8 or UGT1A10.
- estrone + H+ + NADPH → estradiol-17beta + NADP+ in the endoplasmic reticulum. 17-beta-estradiol 17-dehydrogenase (EC 1.1.1.62), encoded by HSD17B6 or HSD17B2 or HSD17B1 or HSD17B7 or HSD17B12 or HSD17B11 or HSD17B8. PMID 19027824.
- H2O + 17alpha-hydroxypregnenolone sulfate ⇌ 17alpha-hydroxypregnenolone + H+ + sulfate in the endoplasmic reticulum. Steryl-Sulfatase (EC 3.1.6.2), encoded by STS. PMID 10049998, 1606923.
- 17alpha-hydroxypregnenolone + H+ + NADPH + 0.5 O2 → acetaldehyde + dehydroepiandrosterone + H2O + NADP+ in the endoplasmic reticulum. MAR07936 (EC 1.14.99.9), encoded by CYP17A1.
- dehydroepiandrosterone + NAD+ → 4-androstene-3,17-dione + H+ + NADH in the endoplasmic reticulum. 3beta-Hydroxyandrost-5-en-17-one:NAD+ 3-oxidoreductase/delta5-delta-4 isomerase (EC 5.3.3.1), encoded by HSD3B1 or HSD3B2.
- 4-androstene-3,17-dione + NADPH + 2 O2 → estrone + formate + 2 H2O + NADP+ in the endoplasmic reticulum. MAR07940, encoded by CYP3A43 or CYP2D6 or CYP3A5 or CYP2C18 or CYP2E1 or CYP2J2 or CYP19A1 or CYP1B1 or CYP2C9 or CYP2C8 or CYP1A1 or CYP1A2 or CYP4B1 or CYP2U1 or CYP3A4 or CYP3A7 or CYP2S1 or CYP4F11 or CYP4Z1 or CYP4F12 or CYP4X1 or CYP4F8 or CYP2B6 or CYP2F1 or CYP2A13 or CYP2A7 or CYP2A6.
- 4-androstene-3,17-dione + H+ + NADH → NAD+ + testosterone in the endoplasmic reticulum. testosterone:NAD+ 17-oxidoreductase (EC 1.1.1.239), encoded by HSD17B6 or HSD17B2 or HSD17B8.
- NADPH + 2 O2 + testosterone → estradiol-17beta + formate + 2 H2O + NADP+ in the endoplasmic reticulum. MAR07941, encoded by CYP3A43 or CYP2D6 or CYP3A5 or CYP2C18 or CYP2E1 or CYP2J2 or CYP19A1 or CYP1B1 or CYP2C9 or CYP2C8 or CYP1A1 or CYP1A2 or CYP4B1 or CYP2U1 or CYP3A4 or CYP3A7 or CYP2S1 or CYP4F11 or CYP4Z1 or CYP4F12 or CYP4X1 or CYP4F8 or CYP2B6 or CYP2F1 or CYP2A13 or CYP2A7 or CYP2A6.
- H+ + NADPH + O2 + testosterone → 19-hydroxytestosterone + H2O + NADP+ in the endoplasmic reticulum. MAR07957 (EC 1.14.14.1), encoded by CYP3A43 or CYP2D6 or CYP3A5 or CYP2C18 or CYP2E1 or CYP2J2 or CYP19A1 or CYP1B1 or CYP2C9 or CYP2C8 or CYP1A1 or CYP1A2 or CYP4B1 or CYP2U1 or CYP3A4 or CYP3A7 or CYP2C19 or CYP2S1 or CYP4F11 or CYP4Z1 or CYP4F12 or CYP4X1 or CYP4F8 or CYP2B6 or CYP2F1 or CYP2A13 or CYP2A7 or CYP2A6.
- H+ + NADPH + O2 + testosterone → 6beta-hydroxytestosterone + H2O + NADP+ in the endoplasmic reticulum. MAR07958 (EC 1.14.14.1), encoded by CYP3A7.
- testosterone + UDP-glucuronate → testosterone glucuronide + UDP in the endoplasmic reticulum. 17beta-hydroxysteroid UDP-glucuronosyltransferase (EC 2.4.1.17), encoded by UGT2B28 or UGT2B7 or UGT2B17 or UGT1A1 or UGT1A8 or UGT1A10.
- 17alpha-hydroxypregnenolone + NAD+ → 17alpha-hydroxyprogesterone + H+ + NADH in the endoplasmic reticulum. 17alpha-Hydroxypregnenolone:NAD+ 3-oxidoreductase (EC 5.3.3.1), encoded by HSD3B1 or HSD3B2.
- 17alpha-hydroxyprogesterone + H+ + NADPH + O2 → 11-deoxycortisol + H2O + NADP+ in the endoplasmic reticulum. MAR07928 (EC 1.14.99.10), encoded by CYP21A2.
- 17alpha-hydroxyprogesterone + H+ + NADPH + 0.5 O2 → 4-androstene-3,17-dione + acetaldehyde + H2O + NADP+ in the endoplasmic reticulum. MAR07938 (EC 1.14.99.9), encoded by CYP17A1.
- H2O + pregnenolone sulfate → H+ + pregnenolone + sulfate in the endoplasmic reticulum. Pregnenolone-sulfate sulfohydrolase (EC 3.1.6.2), encoded by STS.
- NAD+ + pregnenolone → H+ + NADH + progesterone in the endoplasmic reticulum. Pregnenolone:NAD+ 3-oxidoreductase (EC 5.3.3.1), encoded by HSD3B1 or HSD3B2.
- H+ + NADPH + O2 + progesterone → 11-deoxycorticosterone + H2O + NADP+ in the endoplasmic reticulum. MAR07932 (EC 1.14.99.10), encoded by CYP21A2.
- H+ + NADPH + O2 + progesterone → 17alpha-hydroxyprogesterone + H2O + NADP+ in the endoplasmic reticulum. MAR07937 (EC 1.14.99.9), encoded by CYP17A1.
- cholesterol-sulfate + H2O → cholesterol + H+ + sulfate in the endoplasmic reticulum. Cholesterol-sulfate sulfohydrolase (EC 3.1.6.2), encoded by STS.
- dehydroepiandrosterone sulfate + H2O → dehydroepiandrosterone + H+ + sulfate in the endoplasmic reticulum. 3beta-Hydroxyandrost-5-en-17-one 3-sulfate sulfohydrolase (EC 3.1.6.2), encoded by STS.
- androsterone + UDP-glucuronate → androsterone-glucuronide + UDP in the endoplasmic reticulum. UDPglucuronate beta-D-glucuronosyltransferase(acceptor-unspecific) (EC 2.4.1.17), encoded by UGT2B28 or UGT2B7 or UGT2B17 or UGT1A1 or UGT1A8 or UGT1A10.
- androsterone + H+ + NADPH + 1.5 O2 → 16alpha-hydroxydehydroepiandrosterone + 2 H2O + NADP+ in the endoplasmic reticulum. MAR07970 (EC 1.1.1.270), encoded by HSD17B7.
- 16alpha-hydroxydehydroepiandrosterone + H+ + NADH → 5alpha-androstane-3,17-dione + H2O + NAD+ in the endoplasmic reticulum. MAR07971 (EC 5.3.3.1), encoded by HSD3B1 or HSD3B2.
- 16alpha-hydroxydehydroepiandrosterone + H+ + NADPH → 5alpha-androstane-3,17-dione + H2O + NADP+ in the endoplasmic reticulum. MAR07972 (EC 5.3.3.1), encoded by HSD3B1 or HSD3B2.
- 5-alpha-dihydrotestosterone + PAPS → 5alpha-dihydrotestosterone-sulfate + H+ + PAP in the cytosol. MAR07974 (EC 2.8.2.14), encoded by SULT2A1.
- PAPS + testosterone → H+ + PAP + testosterone sulfate in the cytosol. MAR07978 (EC 2.8.2.14), encoded by SULT2A1.
- etiocholanolone + UDP-glucuronate → etiocholan-3alpha-ol-17-one 3-glucuronide + UDP in the endoplasmic reticulum. UDPglucuronate beta-D-glucuronosyltransferase(acceptor-unspecific) (EC 2.4.1.17), encoded by UGT1A1 or UGT1A8 or UGT1A10.
- 5-alpha-dihydrotestosterone + UDP-glucuronate → 5alpha-dihydrotestosterone-glucuronide + UDP in the endoplasmic reticulum. MAR07987 (EC 2.4.1.17), encoded by UGT2B28 or UGT2B4 or UGT1A1 or UGT1A8 or UGT1A10.
- bilirubin + UDP-glucuronate ⇌ bilirubin-monoglucuronoside + UDP in the endoplasmic reticulum. UDP-Glucuronosyltransferase 1-10 Precursor, Microsomal (EC 2.4.1.17), encoded by UGT1A8. PMID 7945246.
- NADPH + O2 + 17alpha-hydroxyprogesterone → acetate + H2O + NADP+ + 4-androstene-3,17-dione in the mitochondria. MAR02723 (EC 2.4.1.17), encoded by CYP17A1. PMID 10049998, 7578007.
- H2O + 17alpha-hydroxypregnenolone sulfate ⇌ H+ + sulfate + 17alpha-hydroxypregnenolone in the Golgi apparatus. Steryl-Sulfatase (EC 3.1.6.2), encoded by STS. PMID 10049998, 1606923.
- H2O + cholesterol-sulfate ⇌ cholesterol + H+ + sulfate in the Golgi apparatus. Steryl-Sulfatase (EC 3.1.6.2), encoded by STS. PMID 10049998, 1606923.
- H2O + pregnenolone sulfate ⇌ H+ + sulfate + pregnenolone in the Golgi apparatus. Steryl-Sulfatase (EC 3.1.6.2), encoded by STS. PMID 10049998, 1606923.
- H2O + 17alpha-hydroxypregnenolone sulfate ⇌ H+ + sulfate + 17alpha-hydroxypregnenolone in the lysosome. Steryl-Sulfatase (EC 3.1.6.2), encoded by STS. PMID 10049998, 1606923.
- H2O + cholesterol-sulfate ⇌ cholesterol + H+ + sulfate in the lysosome. Steryl-Sulfatase (EC 3.1.6.2), encoded by STS. PMID 10049998, 1606923.
- H2O + pregnenolone sulfate ⇌ H+ + sulfate + pregnenolone in the lysosome. Steryl-Sulfatase (EC 3.1.6.2), encoded by STS. PMID 10049998, 1606923.
- NADPH + O2 + 17alpha-hydroxypregnenolone → acetate + H2O + NADP+ + dehydroepiandrosterone in the mitochondria. MAR02751 (EC 2.4.1.17), encoded by CYP17A1. PMID 10049998, 7578007.
- 4-androstene-3,17-dione + H+ + NADPH + O2 → H2O + NADP+ + 19-Hydroxyandrost-4-Ene-3,17-Dione in the cytosol. Hydroxylation of Androst-4-Ene-3, 17-Dione (EC 1.14.14.1), encoded by CYP2D6. PMID 21962087.
- 16alpha-hydroxyestrone + H+ + NADH → estriol + NAD+ in the endoplasmic reticulum. ESTR2r (EC 6.2.1.2), no gene assigned.
- NADP+ + 5alpha-Pregnan-20alpha-ol-3-one → 5alpha-pregnane-3,20-dione + H+ + NADPH in the cytosol. 5alpha-pregnan-20alpha-ol-3-one:NADP+ 20-oxidoreductase, encoded by AKR1C3. PMID 6935192.
- allopregnanolone + NADP+ ⇌ 5alpha-pregnane-3,20-dione + H+ + NADPH in the cytosol. 3alpha-hydroxy-5alpha-pregnan-20-one:NADP+ 3-oxidoreductase (A-specific) (EC 1.1.1.213), encoded by AKR1C2 or AKR1C1 or AKR1C3 or AKR1C4.
- 5alpha-pregnane-3,20-dione + H+ + NADH ⇌ allopregnanolone + NAD+ in the cytosol. MAR02004 (EC 1.1.1.50), encoded by AKR1C4. PMID 12416991.
- allopregnanolone + H+ + NADH + O2 → 21-hydroxyallopregnanolone + H2O + NAD+ in the cytosol. MAR02005 (EC 1.14.99.10), encoded by CYP21A2. PMID 12376740.
- NADP+ + 17alpha,20alpha-Dihydroxypregn-4-en-3-one → 17alpha-hydroxyprogesterone + H+ + NADPH in the cytosol. 17alpha,20alpha-Dihydroxypregn-4-en-3-one:NADP+ 20-oxidoreductase, encoded by AKR1C3. PMID 6935192.